A KEGG organism pathway
Organism: Pectobacterium polonicum (Prokaryotes > Bacteria > Enterobacteria > Pectobacterium)
The steps and any description are KEGG's general ones. This genome's genes are matched to them by orthology.
Only part of this genome's gene assignments is listed here.

[Reaction sequence 1]
1) beta-D-Glucose 6-phosphate => D-Glucono-1,5-lactone 6-phosphate. beta-D-Glucose 6-phosphate + NADP+ <=> D-Glucono-1,5-lactone 6-phosphate + NADPH + H+ (R02736, EC 1.1.1.363, 1.1.1.49). Catalysed by glucose-6-phosphate 1-dehydrogenase: zwf (LW347_09605). Alternatively: beta-D-Glucose 6-phosphate + NAD+ <=> D-Glucono-1,5-lactone 6-phosphate + NADH + H+ (R10907, EC 1.1.1.363). Catalysed by glucose-6-phosphate 1-dehydrogenase: zwf.
2) D-Glucono-1,5-lactone 6-phosphate => 6-Phospho-D-gluconate. D-Glucono-1,5-lactone 6-phosphate + H2O <=> 6-Phospho-D-gluconate (R02035, EC 3.1.1.31). Catalysed by 6-phosphogluconolactonase: pgl (LW347_07050), LW347_16810.
3) 6-Phospho-D-gluconate => D-Ribulose 5-phosphate. 6-Phospho-D-gluconate + NADP+ <=> D-Ribulose 5-phosphate + CO2 + NADPH + H+ (R01528, EC 1.1.1.44). Catalysed by 6-phosphogluconate dehydrogenase: gndA (LW347_07215). Alternatively: 6-Phospho-D-gluconate + NAD+ <=> D-Ribulose 5-phosphate + CO2 + NADH + H+ (R10221, EC 1.1.1.343). Catalysed by 6-phosphogluconate dehydrogenase: gndA.
4) D-Ribulose 5-phosphate <=> D-Xylulose 5-phosphate (R01529, EC 5.1.3.1). Catalysed by ribulose-phosphate 3-epimerase: rpe (LW347_19745).
5) From the product of step 3: D-Ribulose 5-phosphate <=> D-Ribose 5-phosphate. D-Ribose 5-phosphate <=> D-Ribulose 5-phosphate (R01056, EC 5.3.1.6). Catalysed by ribose 5-phosphate isomerase A: rpiA (LW347_18675); ribose 5-phosphate isomerase B: LW347_04085.
6) D-Ribose 5-phosphate + D-Xylulose 5-phosphate <=> Sedoheptulose 7-phosphate + D-Glyceraldehyde 3-phosphate. Sedoheptulose 7-phosphate + D-Glyceraldehyde 3-phosphate <=> D-Ribose 5-phosphate + D-Xylulose 5-phosphate (R01641, EC 2.2.1.1). Catalysed by transketolase: LW347_13090.
7) Sedoheptulose 7-phosphate + D-Glyceraldehyde 3-phosphate <=> D-Erythrose 4-phosphate + D-Fructose 6-phosphate (R08575, EC 2.2.1.2). Catalysed by transaldolase: tal (LW347_04080), tal (LW347_18585).
8) D-Erythrose 4-phosphate + D-Xylulose 5-phosphate <=> D-Fructose 6-phosphate + D-Glyceraldehyde 3-phosphate. D-Fructose 6-phosphate + D-Glyceraldehyde 3-phosphate <=> D-Erythrose 4-phosphate + D-Xylulose 5-phosphate (R01067, EC 2.2.1.1). Catalysed by transketolase: LW347_13090.
9) D-Fructose 6-phosphate <=> alpha-D-Glucose 6-phosphate. alpha-D-Glucose 6-phosphate <=> D-Fructose 6-phosphate (R13199, EC 5.3.1.9). Catalysed by glucose-6-phosphate isomerase: pgi (LW347_19135).
10) alpha-D-Glucose 6-phosphate <=> beta-D-Glucose 6-phosphate (R02739, EC 5.3.1.9). Catalysed by glucose-6-phosphate isomerase: pgi.

[Reaction sequence 2]
1) alpha-D-Glucose => alpha-D-Glucose 6-phosphate. ATP + alpha-D-Glucose <=> ADP + alpha-D-Glucose 6-phosphate (R01786, EC 2.7.1.2). Catalysed by glucokinase: glk (LW347_07035).
2) alpha-D-Glucose 6-phosphate <=> D-Fructose 6-phosphate. Reaction R13199 (pgi), as in step 9 of reaction sequence 1.
3) D-Fructose 6-phosphate => D-Fructose 1,6-bisphosphate. ATP + D-Fructose 6-phosphate <=> ADP + D-Fructose 1,6-bisphosphate (R00756, EC 2.7.1.11). Catalysed by 6-phosphofructokinase 1: LW347_10230, pfkA (LW347_20620).
4) D-Fructose 1,6-bisphosphate <=> Glycerone phosphate + D-Glyceraldehyde 3-phosphate (R01068, EC 4.1.2.13). Catalysed by fructose-bisphosphate aldolase, class II: LW347_01960, LW347_01965, fbaA (LW347_18760).
5) Glycerone phosphate <=> D-Glyceraldehyde 3-phosphate. D-Glyceraldehyde 3-phosphate <=> Glycerone phosphate (R01015, EC 5.3.1.1). Catalysed by triosephosphate isomerase (TIM): tpiA (LW347_00800).
6) D-Glyceraldehyde 3-phosphate <=> 3-Phospho-D-glyceroyl phosphate. D-Glyceraldehyde 3-phosphate + Orthophosphate + NAD+ <=> 3-Phospho-D-glyceroyl phosphate + NADH + H+ (R01061, EC 1.2.1.12). Catalysed by glyceraldehyde 3-phosphate dehydrogenase (phosphorylating): gapA (LW347_10275).
7) 3-Phospho-D-glyceroyl phosphate <=> 3-Phospho-D-glycerate. ATP + 3-Phospho-D-glycerate <=> ADP + 3-Phospho-D-glyceroyl phosphate (R01512, EC 2.7.2.3). Catalysed by phosphoglycerate kinase: pgk (LW347_18765).
8) 3-Phospho-D-glycerate <=> 2-Phospho-D-glycerate. 2-Phospho-D-glycerate <=> 3-Phospho-D-glycerate (R01518, EC 5.4.2.11). Catalysed by 2,3-bisphosphoglycerate-dependent phosphoglycerate mutase: gpmA (LW347_06940); 2,3-bisphosphoglycerate-dependent phosphoglycerate mutase: gpmB (LW347_18630).
9) 2-Phospho-D-glycerate <=> Phosphoenolpyruvate. 2-Phospho-D-glycerate <=> Phosphoenolpyruvate + H2O (R00658, EC 4.2.1.11). Catalysed by enolase 1/2/3: eno (LW347_17175).
10) Phosphoenolpyruvate => Pyruvate. ATP + Pyruvate <=> ADP + Phosphoenolpyruvate (R00200, EC 2.7.1.40). Catalysed by pyruvate kinase: pyk (LW347_09595), pykF (LW347_12405), pyk (LW347_17585).

[Reaction sequence 3]
1) Acetyl-CoA + Oxaloacetate <=> Citrate. Citrate + CoA <=> Acetyl-CoA + H2O + Oxaloacetate (R00351, EC 2.3.3.1). Catalysed by citrate synthase: LW347_06785, LW347_19890.
2) Citrate => Isocitrate. Citrate <=> cis-Aconitate + H2O (R01325, EC 4.2.1.3). Catalysed by aconitate hydratase: acnA (LW347_11995); aconitate hydratase 2 / 2-methylisocitrate dehydratase: acnB (LW347_18065). Then: Isocitrate <=> cis-Aconitate + H2O (R01900, EC 4.2.1.3). Catalysed by aconitate hydratase: acnA; aconitate hydratase 2 / 2-methylisocitrate dehydratase: acnB. Alternatively: Citrate <=> Isocitrate (R01324, EC 4.2.1.3). Catalysed by aconitate hydratase: acnA; aconitate hydratase 2 / 2-methylisocitrate dehydratase: acnB.
3) Isocitrate => 2-Oxoglutarate. Isocitrate + NADP+ <=> Oxalosuccinate + NADPH + H+ (R01899, EC 1.1.1.42). Catalysed by isocitrate dehydrogenase: icd (LW347_09795). Then: Oxalosuccinate <=> 2-Oxoglutarate + CO2 (R00268, EC 1.1.1.42). Catalysed by isocitrate dehydrogenase: icd. Alternatively: Isocitrate + NADP+ <=> 2-Oxoglutarate + CO2 + NADPH + H+ (R00267, EC 1.1.1.42). Catalysed by isocitrate dehydrogenase: icd.
4) 2-Oxoglutarate + Enzyme N6-(lipoyl)lysine => [Dihydrolipoyllysine-residue succinyltransferase] S-succinyldihydrolipoyllysine. 2-Oxoglutarate + Thiamin diphosphate <=> 3-Carboxy-1-hydroxypropyl-ThPP + CO2 (R00621, EC 1.2.4.2). Catalysed by 2-oxoglutarate dehydrogenase E1 component: sucA (LW347_06810). Then: 3-Carboxy-1-hydroxypropyl-ThPP + Enzyme N6-(lipoyl)lysine <=> [Dihydrolipoyllysine-residue succinyltransferase] S-succinyldihydrolipoyllysine + Thiamin diphosphate (R03316, EC 1.2.4.2). Catalysed by 2-oxoglutarate dehydrogenase E1 component: sucA. Alternatively: 2-Oxoglutarate + Enzyme N6-(lipoyl)lysine <=> [Dihydrolipoyllysine-residue succinyltransferase] S-succinyldihydrolipoyllysine + CO2 (R01700, EC 1.2.4.2). Catalysed by 2-oxoglutarate dehydrogenase E1 component: sucA.
5) [Dihydrolipoyllysine-residue succinyltransferase] S-succinyldihydrolipoyllysine => Succinyl-CoA + Enzyme N6-(dihydrolipoyl)lysine. Succinyl-CoA + Enzyme N6-(dihydrolipoyl)lysine <=> CoA + [Dihydrolipoyllysine-residue succinyltransferase] S-succinyldihydrolipoyllysine (R02570, EC 2.3.1.61). Catalysed by 2-oxoglutarate dehydrogenase E2 component (dihydrolipoamide succinyltransferase): odhB (LW347_06815).
6) Enzyme N6-(dihydrolipoyl)lysine => Enzyme N6-(lipoyl)lysine. Enzyme N6-(dihydrolipoyl)lysine + NAD+ <=> Enzyme N6-(lipoyl)lysine + NADH + H+ (R07618, EC 1.8.1.4). Catalysed by dihydrolipoyl dehydrogenase: lpdA (LW347_18110).
7) Succinyl-CoA <=> Succinate. ATP + Succinate + CoA <=> ADP + Orthophosphate + Succinyl-CoA (R00405, EC 6.2.1.5). Catalysed by succinyl-CoA synthetase alpha subunit: sucD (LW347_06825); succinyl-CoA synthetase beta subunit: sucC (LW347_06820).
8) Succinate <=> Fumarate. Quinone + Succinate <=> Hydroquinone + Fumarate (R02164, EC 1.3.5.1). Catalysed by succinate dehydrogenase flavoprotein subunit: sdhA (LW347_06800); succinate dehydrogenase cytochrome b subunit: sdhC (LW347_06790); succinate dehydrogenase membrane anchor subunit: sdhD (LW347_06795); succinate dehydrogenase flavoprotein subunit: frdA (LW347_19085); succinate dehydrogenase iron-sulfur subunit: LW347_19090; succinate dehydrogenase subunit C: frdC (LW347_19095); succinate dehydrogenase subunit D: frdD (LW347_19100).
9) Fumarate <=> (S)-Malate. (S)-Malate <=> Fumarate + H2O (R01082, EC 4.2.1.2). Catalysed by fumarate hydratase, class I: LW347_04290; fumarate hydratase, class II: fumC (LW347_10655).
10) (S)-Malate => Oxaloacetate. (S)-Malate + NAD+ <=> Oxaloacetate + NADH + H+ (R00342, EC 1.1.1.37). Catalysed by malate dehydrogenase: mdh (LW347_03220). Alternatively: (S)-Malate + Quinone <=> Oxaloacetate + Hydroquinone (R00361, EC 1.1.5.4). Catalysed by malate dehydrogenase (quinone): mqo (LW347_14450).

[Reaction sequence 4]
1) Acetyl-CoA + Oxaloacetate <=> Citrate. Reaction R00351 (LW347_06785, LW347_19890), as in step 1 of reaction sequence 3.
2) Citrate => cis-Aconitate. Reaction R01325 (acnA, acnB), as in step 2 of reaction sequence 3.
3) cis-Aconitate => Isocitrate. Reaction R01900 (acnA, acnB), as in step 2 of reaction sequence 3.
4) Isocitrate => Glyoxylate. Isocitrate <=> Succinate + Glyoxylate (R00479, EC 4.1.3.1). Catalysed by isocitrate/methylisocitrate lyase: aceA (LW347_19205).
5) Acetyl-CoA + Glyoxylate <=> (S)-Malate. (S)-Malate + CoA <=> Acetyl-CoA + H2O + Glyoxylate (R00472, EC 2.3.3.9). Catalysed by malate synthase: aceB (LW347_19210).
6) (S)-Malate <=> Oxaloacetate. Reaction R00342 (mdh), as in step 10 of reaction sequence 3.

[Reaction sequence 5]
1) Glycine + Lipoylprotein <=> [Protein]-S8-aminomethyldihydrolipoyllysine + CO2 (R03425, EC 1.4.4.2). Catalysed by glycine cleavage system P protein (glycine dehydrogenase): gcvP (LW347_03510).
2) [Protein]-S8-aminomethyldihydrolipoyllysine + Tetrahydrofolate <=> Dihydrolipoylprotein + 5,10-Methylenetetrahydrofolate + Ammonia (R04125, EC 2.1.2.10). Catalysed by glycine cleavage system T protein (aminomethyltransferase): gcvT (LW347_03500).
3) Dihydrolipoylprotein => Lipoylprotein. Dihydrolipoylprotein + NAD+ <=> Lipoylprotein + NADH + H+ (R03815, EC 1.8.1.4). Catalysed by dihydrolipoyl dehydrogenase: lpdA.
4) From the substrate of step 2: Glycine + Tetrahydrofolate => Ammonia + 5,10-Methylenetetrahydrofolate. Glycine + Tetrahydrofolate + NAD+ <=> 5,10-Methylenetetrahydrofolate + Ammonia + CO2 + NADH + H+ (R01221, EC 1.4.1.27). Catalysed by glycine cleavage system P protein (glycine dehydrogenase): gcvP; dihydrolipoyl dehydrogenase: lpdA; glycine cleavage system T protein (aminomethyltransferase): gcvT; glycine cleavage system H protein: gcvH (LW347_03505).

[Reaction sequence 6]
1) 3-Phospho-D-glycerate => 3-Phosphonooxypyruvate. 3-Phospho-D-glycerate + NAD+ <=> 3-Phosphonooxypyruvate + NADH + H+ (R01513, EC 1.1.1.95). Catalysed by D-3-phosphoglycerate dehydrogenase / 2-oxoglutarate reductase: serA (LW347_18670).
2) 3-Phosphonooxypyruvate => O-Phospho-L-serine. O-Phospho-L-serine + 2-Oxoglutarate <=> 3-Phosphonooxypyruvate + L-Glutamate (R04173, EC 2.6.1.52). Catalysed by phosphoserine aminotransferase: serC (LW347_09060).
3) O-Phospho-L-serine => L-Serine. O-Phospho-L-serine + H2O <=> L-Serine + Orthophosphate (R00582, EC 3.1.3.3). Catalysed by phosphoserine phosphatase: serB (LW347_02715).

[Reaction sequence 7]
1) Pyruvate + Thiamin diphosphate => 2-(alpha-Hydroxyethyl)thiamine diphosphate. Pyruvate + Thiamin diphosphate <=> 2-(alpha-Hydroxyethyl)thiamine diphosphate + CO2 (R00014, EC 1.2.4.1). Catalysed by pyruvate dehydrogenase E1 component: aceE (LW347_18120).
2) 2-(alpha-Hydroxyethyl)thiamine diphosphate + Enzyme N6-(lipoyl)lysine <=> [Dihydrolipoyllysine-residue acetyltransferase] S-acetyldihydrolipoyllysine + Thiamin diphosphate (R03270, EC 1.2.4.1). Catalysed by pyruvate dehydrogenase E1 component: aceE.
3) [Dihydrolipoyllysine-residue acetyltransferase] S-acetyldihydrolipoyllysine => Acetyl-CoA + Enzyme N6-(dihydrolipoyl)lysine. Acetyl-CoA + Enzyme N6-(dihydrolipoyl)lysine <=> CoA + [Dihydrolipoyllysine-residue acetyltransferase] S-acetyldihydrolipoyllysine (R02569, EC 2.3.1.12). Catalysed by pyruvate dehydrogenase E2 component (dihydrolipoyllysine-residue acetyltransferase): aceF (LW347_18115).
- Alternative to steps 1-3: Pyruvate => Acetyl-CoA. Pyruvate + CoA + NAD+ <=> Acetyl-CoA + CO2 + NADH + H+ (R00209, EC 1.2.1.104). Catalysed by pyruvate dehydrogenase E1 component: aceE; dihydrolipoyl dehydrogenase: lpdA; pyruvate dehydrogenase E2 component (dihydrolipoyllysine-residue acetyltransferase): aceF. Alternatively: 2 Reduced ferredoxin + Acetyl-CoA + CO2 + 2 H+ <=> 2 Oxidized ferredoxin + Pyruvate + CoA (R01196, EC 1.2.7.1). Catalysed by pyruvate-ferredoxin/flavodoxin oxidoreductase: nifJ (LW347_03870). Alternatively: Pyruvate + CoA + Oxidized flavodoxin <=> Acetyl-CoA + CO2 + Reduced flavodoxin (R10866, EC 1.2.8.1). Catalysed by pyruvate-ferredoxin/flavodoxin oxidoreductase: nifJ.
4) Enzyme N6-(dihydrolipoyl)lysine => Enzyme N6-(lipoyl)lysine. Reaction R07618 (lpdA), as in step 6 of reaction sequence 3.

[Reaction sequence 8]
1) L-Serine => O-Acetyl-L-serine. L-Serine + Acetyl-CoA <=> O-Acetyl-L-serine + CoA (R00586, EC 2.3.1.30). Catalysed by serine O-acetyltransferase: LW347_02455, cysE (LW347_20725).
2) O-Acetyl-L-serine + Hydrogen sulfide => L-Cysteine. O-Acetyl-L-serine + Hydrogen sulfide <=> L-Cysteine + Acetate (R00897, EC 2.5.1.47). Catalysed by cysteine synthase: cysK (LW347_04240), LW347_05905.

[Reaction sequence 9]
1) Acetyl-CoA <=> Acetyl phosphate. Acetyl-CoA + Orthophosphate <=> CoA + Acetyl phosphate (R00230, EC 2.3.1.8). Catalysed by phosphate acetyltransferase: pta (LW347_14240).
2) Acetyl phosphate <=> Acetate. ATP + Acetate <=> ADP + Acetyl phosphate (R00315, EC 2.7.2.1). Catalysed by acetate kinase: ackA (LW347_14235).

[Reaction sequence 10 (genes listed for only part of it)]
1) CO2 + D-Ribulose 1,5-bisphosphate => 3-Phospho-D-glycerate. Reaction R00024.
2) 3-Phospho-D-glycerate <=> 3-Phospho-D-glyceroyl phosphate. Reaction R01512 (pgk), as in step 7 of reaction sequence 2.
3) 3-Phospho-D-glyceroyl phosphate <=> D-Glyceraldehyde 3-phosphate. Reaction R01061 (gapA), as in step 6 of reaction sequence 2.
4) D-Glyceraldehyde 3-phosphate <=> Glycerone phosphate. Reaction R01015 (tpiA), as in step 5 of reaction sequence 2.
5) D-Glyceraldehyde 3-phosphate + Glycerone phosphate <=> D-Fructose 1,6-bisphosphate. Reaction R01068 (LW347_01960, LW347_01965, fbaA), as in step 4 of reaction sequence 2.
6) D-Fructose 1,6-bisphosphate => D-Fructose 6-phosphate. D-Fructose 1,6-bisphosphate + H2O <=> D-Fructose 6-phosphate + Orthophosphate (R00762, EC 3.1.3.11). Catalysed by fructose-1,6-bisphosphatase II: glpX (LW347_00820); fructose-1,6-bisphosphatase I: fbp (LW347_18830).
7) D-Fructose 6-phosphate + D-Glyceraldehyde 3-phosphate <=> D-Erythrose 4-phosphate + D-Xylulose 5-phosphate. Reaction R01067 (LW347_13090), as in step 8 of reaction sequence 1.
8) D-Erythrose 4-phosphate + Glycerone phosphate => Sedoheptulose 1,7-bisphosphate. Sedoheptulose 1,7-bisphosphate <=> Glycerone phosphate + D-Erythrose 4-phosphate (R01829, EC 4.1.2.13). Catalysed by fructose-bisphosphate aldolase, class II: LW347_01960, LW347_01965, fbaA.
9) From the product of step 7: D-Erythrose 4-phosphate + D-Fructose 6-phosphate <=> Sedoheptulose 7-phosphate + D-Glyceraldehyde 3-phosphate. Reaction R08575 (tal), as in step 7 of reaction sequence 1.
10) From the product of step 8: Sedoheptulose 1,7-bisphosphate => Sedoheptulose 7-phosphate. Reaction R01845.
11) Sedoheptulose 7-phosphate + D-Glyceraldehyde 3-phosphate <=> D-Ribose 5-phosphate + D-Xylulose 5-phosphate. Reaction R01641 (LW347_13090), as in step 6 of reaction sequence 1.
12) D-Ribose 5-phosphate <=> D-Ribulose 5-phosphate. Reaction R01056 (rpiA, LW347_04085), as in step 5 of reaction sequence 1.
13) From the product of step 11: D-Xylulose 5-phosphate <=> D-Ribulose 5-phosphate. Reaction R01529 (rpe), as in step 4 of reaction sequence 1.
14) D-Ribulose 5-phosphate => D-Ribulose 1,5-bisphosphate. Reaction R01523.

[Reaction sequence 11 (genes listed for only part of it)]
1) Acetyl-CoA <=> Pyruvate. Reaction R01196 (nifJ), as in the alternative to steps 1-3 of reaction sequence 7. Alternatively: Reaction R10866 (nifJ), as in the alternative to steps 1-3 of reaction sequence 7.
2) Pyruvate => Phosphoenolpyruvate. ATP + Pyruvate + H2O <=> AMP + Phosphoenolpyruvate + Orthophosphate (R00199, EC 2.7.9.2). Catalysed by pyruvate, water dikinase: ppsA (LW347_12485).
3) Phosphoenolpyruvate => Oxaloacetate. Orthophosphate + Oxaloacetate <=> H2O + Phosphoenolpyruvate + CO2 (R00345, EC 4.1.1.31). Catalysed by phosphoenolpyruvate carboxylase: ppc (LW347_20660).
4) Oxaloacetate <=> (S)-Malate. Reaction R00342 (mdh), as in step 10 of reaction sequence 3.
5) (S)-Malate <=> Fumarate. Reaction R01082 (LW347_04290, fumC), as in step 9 of reaction sequence 3.
6) Fumarate <=> Succinate. Reaction R02164 (sdhA, sdhC, sdhD, frdA, LW347_19090, frdC, frdD), as in step 8 of reaction sequence 3.
7) Succinate <=> Succinyl-CoA. Reaction R00405 (sucD, sucC), as in step 7 of reaction sequence 3.
8) Succinyl-CoA <=> 2-Oxoglutarate. Reaction R01197.
9) 2-Oxoglutarate <=> Isocitrate. Reaction R00267 (icd), as in step 3 of reaction sequence 3.
10) Isocitrate => cis-Aconitate. Reaction R01900 (acnA, acnB), as in step 2 of reaction sequence 3.
11) cis-Aconitate => Citrate. Reaction R01325 (acnA, acnB), as in step 2 of reaction sequence 3.
12) Citrate => (3S)-Citryl-CoA. Reaction R01322.
13) (3S)-Citryl-CoA => Oxaloacetate + Acetyl-CoA. Reaction R00354.

[Reaction sequence 12 (genes listed for only part of it)]
1) Glycine => L-Serine. 5,10-Methylenetetrahydrofolate + Glycine + H2O <=> Tetrahydrofolate + L-Serine (R00945, EC 2.1.2.1). Catalysed by glycine hydroxymethyltransferase: LW347_15480, LW347_19525.
2) L-Serine => Hydroxypyruvate. Reaction R00588.
3) Hydroxypyruvate => D-Glycerate. D-Glycerate + NAD+ <=> Hydroxypyruvate + NADH + H+ (R01388, EC 1.1.1.29). Catalysed by glycerate dehydrogenase: LW347_08675.
4) D-Glycerate => 2-Phospho-D-glycerate. Reaction R08572.
5) 2-Phospho-D-glycerate <=> Phosphoenolpyruvate. Reaction R00658 (eno), as in step 9 of reaction sequence 2.
6) Phosphoenolpyruvate => Oxaloacetate. Reaction R00345 (ppc), as in step 3 of reaction sequence 11.
7) Oxaloacetate <=> (S)-Malate. Reaction R00342 (mdh), as in step 10 of reaction sequence 3.
8) (S)-Malate => L-Malyl-CoA. Reaction R01256.
9) L-Malyl-CoA <=> Glyoxylate. Reaction R00473.
10) Glyoxylate => Glycine. Reaction R00588.

[Further reactions]
- Acetyl-CoA => Malonyl-CoA. ATP + Acetyl-CoA + HCO3- <=> ADP + Orthophosphate + Malonyl-CoA (R00742, EC 6.4.1.2). Catalysed by acetyl-CoA carboxylase, biotin carboxylase subunit: accC (LW347_01585); acetyl-CoA carboxylase carboxyl transferase subunit alpha: accA (LW347_05455); acetyl-CoA carboxylase carboxyl transferase subunit beta: accD (LW347_14320); acetyl-CoA carboxylase biotin carboxyl carrier protein: accB (LW347_01590).
- 3-Hydroxypropionyl-CoA => Propenoyl-CoA. 3-Hydroxypropionyl-CoA <=> Propenoyl-CoA + H2O (R03045, EC 4.2.1.17). Catalysed by 3-hydroxyacyl-CoA dehydrogenase / enoyl-CoA hydratase / 3-hydroxybutyryl-CoA epimerase: fadJ (LW347_14430); 3-hydroxyacyl-CoA dehydrogenase / enoyl-CoA hydratase / 3-hydroxybutyryl-CoA epimerase / enoyl-CoA isomerase: fadB (LW347_01220).
- Crotonoyl-CoA <=> (S)-3-Hydroxybutanoyl-CoA. (S)-3-Hydroxybutanoyl-CoA <=> Crotonoyl-CoA + H2O (R03026, EC 4.2.1.17). Catalysed by 3-hydroxyacyl-CoA dehydrogenase / enoyl-CoA hydratase / 3-hydroxybutyryl-CoA epimerase: fadJ; 3-hydroxyacyl-CoA dehydrogenase / enoyl-CoA hydratase / 3-hydroxybutyryl-CoA epimerase / enoyl-CoA isomerase: fadB.
- (S)-3-Hydroxybutanoyl-CoA <=> Acetoacetyl-CoA. (S)-3-Hydroxybutanoyl-CoA + NAD+ <=> Acetoacetyl-CoA + NADH + H+ (R01975, EC 1.1.1.35). Catalysed by 3-hydroxyacyl-CoA dehydrogenase / enoyl-CoA hydratase / 3-hydroxybutyryl-CoA epimerase: fadJ; 3-hydroxyacyl-CoA dehydrogenase / enoyl-CoA hydratase / 3-hydroxybutyryl-CoA epimerase / enoyl-CoA isomerase: fadB.
- Acetoacetyl-CoA <=> Acetyl-CoA. 2 Acetyl-CoA <=> CoA + Acetoacetyl-CoA (R00238, EC 2.3.1.9). Catalysed by acetyl-CoA C-acetyltransferase: LW347_06405.
- (S)-Malate <=> Pyruvate. (S)-Malate + NAD+ <=> Pyruvate + CO2 + NADH + H+ (R00214, EC 1.1.1.38). Catalysed by malate dehydrogenase (oxaloacetate-decarboxylating): LW347_08010.
- Acetate => Acetyl-CoA. ATP + Acetate + CoA <=> AMP + Diphosphate + Acetyl-CoA (R00235, EC 6.2.1.1). Catalysed by acetyl-CoA synthetase: acs (LW347_03800).
- CO2 => Formate. CO2 + Hydrogen <=> Formate (R12754, EC 1.17.98.5). Catalysed by formate dehydrogenase (hydrogenase) / hydrogen-dependent carbon dioxide reductase: fdhF (LW347_07495).
- 10-Formyltetrahydrofolate => 5,10-Methenyltetrahydrofolate. 5,10-Methenyltetrahydrofolate + H2O <=> 10-Formyltetrahydrofolate + H+ (R01655, EC 3.5.4.9). Catalysed by methylenetetrahydrofolate dehydrogenase (NADP+) / methenyltetrahydrofolate cyclohydrolase: folD (LW347_14910).
- 5,10-Methenyltetrahydrofolate => 5,10-Methylenetetrahydrofolate. 5,10-Methylenetetrahydrofolate + NADP+ <=> 5,10-Methenyltetrahydrofolate + NADPH (R01220, EC 1.5.1.5). Catalysed by methylenetetrahydrofolate dehydrogenase (NADP+) / methenyltetrahydrofolate cyclohydrolase: folD.
- 5,10-Methylenetetrahydrofolate => 5-Methyltetrahydrofolate. 5-Methyltetrahydrofolate + NAD+ <=> 5,10-Methylenetetrahydrofolate + NADH + H+ (R07168, EC 1.5.1.54). Catalysed by methylenetetrahydrofolate reductase (NADH): metF (LW347_00950).
- 2-Dehydro-3-deoxy-6-phospho-D-gluconate <=> D-Glyceraldehyde 3-phosphate + Pyruvate (R05605, EC 4.1.2.14). Catalysed by 2-dehydro-3-deoxyphosphogluconate aldolase / (4S)-4-hydroxy-2-oxoglutarate aldolase: LW347_09610.
- Oxaloacetate => Phosphoenolpyruvate. ATP + Oxaloacetate <=> ADP + Phosphoenolpyruvate + CO2 (R00341, EC 4.1.1.49). Catalysed by phosphoenolpyruvate carboxykinase (ATP): pckA (LW347_19830).
- (S)-Malate <=> Pyruvate + CO2. (S)-Malate + NADP+ <=> Pyruvate + CO2 + NADPH + H+ (R00216, EC 1.1.1.40). Catalysed by malate dehydrogenase (oxaloacetate-decarboxylating)(NADP+): maeB (LW347_04120).
- D-Ribose 5-phosphate <=> 5-Phospho-alpha-D-ribose 1-diphosphate. ATP + D-Ribose 5-phosphate <=> AMP + 5-Phospho-alpha-D-ribose 1-diphosphate (R01049, EC 2.7.6.1). Catalysed by ribose-phosphate pyrophosphokinase: prs (LW347_10930).
- (Z)-But-2-ene-1,2,3-tricarboxylate <=> (2S,3R)-3-Hydroxybutane-1,2,3-tricarboxylate. (2S,3R)-3-Hydroxybutane-1,2,3-tricarboxylate <=> (Z)-But-2-ene-1,2,3-tricarboxylate + H2O (R04425, EC 4.2.1.99). Catalysed by aconitate hydratase 2 / 2-methylisocitrate dehydratase: acnB; aconitate hydratase A / 2-methylisocitrate dehydratase: acnA.
- 2-Oxoglutarate => Succinyl-CoA. 2-Oxoglutarate + CoA + NAD+ <=> Succinyl-CoA + CO2 + NADH + H+ (R08549, EC 1.2.1.105). Catalysed by 2-oxoglutarate dehydrogenase E1 component: sucA; dihydrolipoyl dehydrogenase: lpdA; 2-oxoglutarate dehydrogenase E2 component (dihydrolipoamide succinyltransferase): odhB.
- alpha-D-Glucose 6-phosphate <=> beta-D-Fructose 6-phosphate (R02740, EC 5.3.1.9). Catalysed by glucose-6-phosphate isomerase: pgi.
- L-Serine => Ammonia + Pyruvate. L-Serine <=> Pyruvate + Ammonia (R00220, EC 4.3.1.17, 4.3.1.19). Catalysed by L-serine dehydratase: sdaA (LW347_10080), LW347_14955; threonine dehydratase: ilvA (LW347_01090).
- D-Gluconic acid => 6-Phospho-D-gluconate. ATP + D-Gluconic acid <=> ADP + 6-Phospho-D-gluconate (R01737, EC 2.7.1.12). Catalysed by gluconokinase: LW347_20120.
- Formaldehyde => Formate. S-Formylglutathione + H2O <=> Formate + Glutathione (R00527, EC 3.1.2.12). Catalysed by S-formylglutathione hydrolase: fghA (LW347_08705).
- Formaldehyde => Formate. S-(Hydroxymethyl)glutathione + NAD+ <=> S-Formylglutathione + NADH + H+ (R06983, EC 1.1.1.284). Catalysed by S-(hydroxymethyl)glutathione dehydrogenase / alcohol dehydrogenase: LW347_08710.

This pathway is Carbon metabolism - Pectobacterium polonicum.
KEGG pathway ppoo01200
Class: Pathway map

[Modules complete in this genome]
- Serine biosynthesis, glycerate-3P => serine (M00020)
- Cysteine biosynthesis, serine => cysteine (M00021)
- Citrate cycle, first carbon oxidation, oxaloacetate => 2-oxoglutarate (M00010)
- Citrate cycle, second carbon oxidation, 2-oxoglutarate => oxaloacetate (M00011)
- Glyoxylate cycle (M00012)
- Glycolysis, core module involving three-carbon compounds (M00002)
- Pentose phosphate pathway (Pentose phosphate cycle) (M00004)
- PRPP biosynthesis, ribose-5P => PRPP (M00005)
- Pentose phosphate pathway, oxidative phase, glucose-6P => ribulose-5P (M00006)
- Glycolysis (Embden-Meyerhof pathway), glucose => pyruvate (M00001)
- Pentose phosphate pathway, non-oxidative phase, fructose-6P => ribose-5P (M00007)
- Citrate cycle (TCA cycle, Krebs cycle) (M00009)
- Glycine cleavage system (M00621)
- Phosphate acetyltransferase-acetate kinase pathway, acetyl-CoA => acetate (M00579)
- CAM (Crassulacean acid metabolism), dark (M00168)
- Pyruvate oxidation, pyruvate => acetyl-CoA (M00307)
